Transport, extracellular in Staphylococcus xylosus NJ (part 3 of 3)
Subsystem of AGORA2 Staphylococcus xylosus NJ, a genome-scale metabolic model of Staphylococcus xylosus NJ, version 2.01. It holds 523 reactions and 173 genes.

344. beta-glucuronidase reaction product export O-Desmethylepigalantamine (ODSM_EGLTMNte)
   O-Desmethylepigalantamine [cytosol] => O-Desmethylepigalantamine [extracellular space]

345. transport of D-Glucuronate O-Desmethylgalantamine Glucuronide (ODSM_GLTMN_GLCt)
   O-Desmethylgalantamine Glucuronide [extracellular space] => O-Desmethylgalantamine Glucuronide [cytosol]
   Genes: 1262650.3.1154_58.peg

346. beta-glucuronidase reaction product export O-Desmethylgalantamine (ODSM_GLTMNte)
   O-Desmethylgalantamine [cytosol] => O-Desmethylgalantamine [extracellular space]

347. transport of D-Glucuronate Etravarine Monohydroxylated Glucuronide (M7) (OH_ETR_GLCt)
   Etravarine Monohydroxylated Glucuronide (M7) [extracellular space] => Etravarine Monohydroxylated Glucuronide (M7) [cytosol]
   Genes: 1262650.3.1154_58.peg

348. beta-glucuronidase reaction product export Etravarine Monohydroxylated (M1  M2  M3) (OH_ETRte)
   Etravarine Monohydroxylated (M1, M2, M3) [cytosol] => Etravarine Monohydroxylated (M1, M2, M3) [extracellular space]

349. transport of D-Glucuronate Phenobarbital O-Glucuronide (OH_PBL_GLCt)
   Phenobarbital O-Glucuronide [extracellular space] => Phenobarbital O-Glucuronide [cytosol]
   Genes: 1262650.3.1154_58.peg

350. beta-glucuronidase reaction product export P-Hydroxyphenobarbital (OH_PBLte)
   P-Hydroxyphenobarbital [cytosol] => P-Hydroxyphenobarbital [extracellular space]

351. Oxalate secretion by diffusion (OXAte)
   oxalate(2-) [cytosol] => oxalate(2-) [extracellular space]

352. Lead (Pb+2) ABC transporter (PBt)
   ATP [cytosol] + Water [cytosol] + Lead [cytosol] => ADP [cytosol] + proton [cytosol] + Lead [extracellular space] + hydrogenphosphate [cytosol]
   Genes: g.31520.CDS.1012

353. transport of D-Glucuronate 3-(3-hydroxyphenyl)propionate glucuronide (PHPPA_GLCt)
   3-(3-Hydroxyphenyl)Propionate Glucuronide [extracellular space] => 3-(3-Hydroxyphenyl)Propionate Glucuronide [cytosol]
   Genes: 1262650.3.1154_58.peg

354. beta-glucuronidase reaction product export 3-(3-hydroxyphenyl)propionate (PHPPAte)
   p-hydroxyphenylpropionic acid [cytosol] => p-hydroxyphenylpropionic acid [extracellular space]

355. transport of D-Glucuronate Phenacetin Glucuronide (PHTN_GLCt)
   Phenacetin Glucuronide [extracellular space] => Phenacetin Glucuronide [cytosol]
   Genes: 1262650.3.1154_58.peg

356. pimelate transport via diffusion, reversible (PIMEtr)
   Pimelate [extracellular space] <=> Pimelate [cytosol]

357. phosphate transport via ABC system (PIabc), EC 3.6.3.27
   ATP [cytosol] + Water [cytosol] + hydrogenphosphate [extracellular space] => ADP [cytosol] + proton [cytosol] + 2 hydrogenphosphate [cytosol]
   Genes: (g.31520.CDS.2599) and (g.31520.CDS.2248) and (g.31520.CDS.2182) and (g.31520.CDS.2662)

358. PIt6b irreversible (PIt6bi)
   proton [extracellular space] + hydrogenphosphate [extracellular space] => proton [cytosol] + hydrogenphosphate [cytosol]
   Genes: g.31520.CDS.504

359. PIt7ir
   3 Sodium [extracellular space] + hydrogenphosphate [extracellular space] => 3 Sodium [cytosol] + hydrogenphosphate [cytosol]
   Genes: g.31520.CDS.1900

360. Pantothenate sodium symporter (PNTOt4)
   Sodium [extracellular space] + (R)-Pantothenate [extracellular space] => Sodium [cytosol] + (R)-Pantothenate [cytosol]
   Genes: 1262650.3.1499.peg

361. Diphosphate export via proton symport (PPIt2e)
   proton [cytosol] + Diphosphate [cytosol] => proton [extracellular space] + Diphosphate [extracellular space]
   Genes: g.31520.CDS.504

362. transport of D-Glucuronate Probenecid Acyl Beta-D-Glucuronide (PROB_GLCt)
   Probenecid Acyl Beta-D-Glucuronide [extracellular space] => Probenecid Acyl Beta-D-Glucuronide [cytosol]
   Genes: 1262650.3.1154_58.peg

363. beta-glucuronidase reaction product export Probenecid (PROBte)
   Probenecid [cytosol] => Probenecid [extracellular space]

364. transport of D-Glucuronate Prontosil Glucuronide (PRONT_GLCt)
   Prontosil Glucuronide [extracellular space] => Prontosil Glucuronide [cytosol]
   Genes: 1262650.3.1154_58.peg

365. beta-glucuronidase reaction product export Prontosil (PRONTte)
   Prontosil [cytosol] => Prontosil [extracellular space]

366. Transport of Proline via Pat4 (PROPAT4te)
   L-proline [extracellular space] <=> L-proline [cytosol]
   Genes: g.31520.CDS.1909 or g.31520.CDS.1015 or g.31520.CDS.2211

367. transport of D-Glucuronate Propranolol Glucuronide (PROPL_GLCt)
   Propranolol Glucuronide [extracellular space] => Propranolol Glucuronide [cytosol]
   Genes: 1262650.3.1154_58.peg

368. beta-glucuronidase reaction product export Propranolol (PROPLte)
   Propranolol [cytosol] => Propranolol [extracellular space]

369. L-proline transport via ABC system (PROabc)
   ATP [cytosol] + Water [cytosol] + L-proline [extracellular space] => ADP [cytosol] + proton [cytosol] + hydrogenphosphate [cytosol] + L-proline [cytosol]
   Genes: g.31520.CDS.224

370. L proline transport in via proton symport (PROt2)
   proton [extracellular space] + L-proline [extracellular space] => proton [cytosol] + L-proline [cytosol]
   Genes: g.31520.CDS.1015 or g.31520.CDS.1909 or g.31520.CDS.2211

371. Na+/Proline-L Symporter (PROt4)
   Sodium [extracellular space] + L-proline [extracellular space] => Sodium [cytosol] + L-proline [cytosol]
   Genes: ((g.31520.CDS.1424)) or ((g.31520.CDS.1742))

372. transport of D-Glucuronate Paroxetine Mii Glucuronide (PRX_MII_GLCt)
   Paroxetine Mii Glucuronide [extracellular space] => Paroxetine Mii Glucuronide [cytosol]
   Genes: 1262650.3.1154_58.peg

373. beta-glucuronidase reaction product export Paroxetine Mii (PRX_MIIte)
   Paroxetine Mii [cytosol] => Paroxetine Mii [extracellular space]

374. transport of D-Glucuronate Paroxetine Mi Glucuronide (PRX_MI_GLCt)
   Paroxetine Mi Glucuronide [extracellular space] => Paroxetine Mi Glucuronide [cytosol]
   Genes: 1262650.3.1154_58.peg

375. beta-glucuronidase reaction product export Paroxetine Mi (PRX_MIte)
   Paroxetine Mi [cytosol] => Paroxetine Mi [extracellular space]

376. Putrescine-ABC transport (PTRCabc), EC 3.6.3.31
   ATP [cytosol] + Water [cytosol] + Putrescine [extracellular space] => ADP [cytosol] + proton [cytosol] + hydrogenphosphate [cytosol] + Putrescine [cytosol]
   Genes: (g.31520.CDS.2558) and (g.31520.CDS.2326) and (g.31520.CDS.2121) and (g.31520.CDS.2465)

377. transport of D-Glucuronate pitavastatin-glucuronide (PTVSTGLUCt)
   pitavastatin-glucuronide [extracellular space] => pitavastatin-glucuronide [cytosol]
   Genes: 1262650.3.1154_58.peg

378. beta-glucuronidase reaction product export pitavastatin (PTVSTte)
   pitavastatin [cytosol] => pitavastatin [extracellular space]

379. transport of D-Glucuronate pravastatin glucuronide (PVSGLUCt)
   pravastatin glucuronide [extracellular space] => pravastatin glucuronide [cytosol]
   Genes: 1262650.3.1154_58.peg

380. beta-glucuronidase reaction product export pravastatin (PVSte)
   pravastatin [cytosol] => pravastatin [extracellular space]

381. Pyridoxamine transport via ECF transporter (PYDAMabc)
   ATP [cytosol] + Water [cytosol] + Pyridoxamine [extracellular space] => ADP [cytosol] + proton [cytosol] + hydrogenphosphate [cytosol] + Pyridoxamine [cytosol]

382. Pyridoxine transport via ECF transporter (PYDXNabc)
   ATP [cytosol] + Water [cytosol] + Pyridoxine [extracellular space] => ADP [cytosol] + proton [cytosol] + hydrogenphosphate [cytosol] + Pyridoxine [cytosol]

383. Pyridoxal transport via ECF transporter (PYDXabc)
   ATP [cytosol] + Water [cytosol] + Pyridoxal [extracellular space] => ADP [cytosol] + proton [cytosol] + hydrogenphosphate [cytosol] + Pyridoxal [cytosol]

384. Ubiquinone-8 uptake via ABC transporter (Q8abc)
   ATP [cytosol] + Water [cytosol] + Ubiquinone-8 [extracellular space] => ADP [cytosol] + proton [cytosol] + hydrogenphosphate [cytosol] + Ubiquinone-8 [cytosol]

385. transport of D-Glucuronate Lactam N-Glucuronide Of R406 (R406_GLCt)
   Lactam N-Glucuronide Of R406 [extracellular space] => Lactam N-Glucuronide Of R406 [cytosol]
   Genes: 1262650.3.1154_58.peg

386. beta-glucuronidase reaction product export R406 (R406te)
   R406 [cytosol] => R406 [extracellular space]

387. transport of D-Glucuronate Glucuronide R529 (R529_GLCt)
   Glucuronide R529 [extracellular space] => Glucuronide R529 [cytosol]
   Genes: 1262650.3.1154_58.peg

388. beta-glucuronidase reaction product export R529 (R529te)
   R529 [cytosol] => R529 [extracellular space]

389. Transport of regorafenib-glucuronide (REGFNB_GLCt)
   regorafenib-N-ß-glucuronide [extracellular space] => regorafenib-N-ß-glucuronide [cytosol]
   Genes: 1262650.3.1154_58.peg

390. beta-glucuronidase reaction product export regorafenib (REGFNBte)
   Regorafenib [cytosol] => Regorafenib [extracellular space]

391. transport of D-Glucuronate Repaglinide Acyl-Beta-D-Glucuronide (REP_GLCt)
   Repaglinide Acyl-Beta-D-Glucuronide [extracellular space] => Repaglinide Acyl-Beta-D-Glucuronide [cytosol]
   Genes: 1262650.3.1154_58.peg

392. beta-glucuronidase reaction product export Repaglinide (REPte)
   Repaglinide [cytosol] => Repaglinide [extracellular space]

393. riboflavin transport in via proton symport reversible (RIBFLVt2r)
   proton [extracellular space] + Riboflavin [extracellular space] <=> proton [cytosol] + Riboflavin [cytosol]
   Genes: g.31520.CDS.2743

394. Riboflavin Transport (ATP Dependent) (RIBFLVt3)
   ATP [cytosol] + Water [cytosol] + Riboflavin [extracellular space] => ADP [cytosol] + proton [cytosol] + hydrogenphosphate [cytosol] + Riboflavin [cytosol]
   Genes: 1262650.3.2552.peg

395. transport of D-Glucuronate SKF 104557 Carbamyl Glucuronide (RPN_104557_CB_GLCt)
   SKF 104557 Carbamyl Glucuronide [extracellular space] => SKF 104557 Carbamyl Glucuronide [cytosol]
   Genes: 1262650.3.1154_58.peg

396. beta-glucuronidase reaction product export SKF 104557  (N-Despropyl Ropinirole) (RPN_104557te)
   SKF 104557 (N-Despropyl Ropinirole) [cytosol] => SKF 104557 (N-Despropyl Ropinirole) [extracellular space]

397. transport of D-Glucuronate SKF 96990 Glucuronide (RPN_96990_GLCt)
   SKF 96990 Glucuronide [extracellular space] => SKF 96990 Glucuronide [cytosol]
   Genes: 1262650.3.1154_58.peg

398. beta-glucuronidase reaction product export SKF 96990 (RPN_96990te)
   SKF 96990 [cytosol] => SKF 96990 [extracellular space]

399. transport of D-Glucuronate SKF 89124 Glucuronide (RPN_OH_GLCt)
   SKF 89124 Glucuronide [extracellular space] => SKF 89124 Glucuronide [cytosol]
   Genes: 1262650.3.1154_58.peg

400. beta-glucuronidase reaction product export Hydroxy Ropinirole (RPN_OHte)
   Hydroxy Ropinirole [cytosol] => Hydroxy Ropinirole [extracellular space]

401. transport of D-Glucuronate rosuvastatin-glucuronide (RSVGLUCt)
   rosuvastatin-glucuronide [extracellular space] => rosuvastatin-glucuronide [cytosol]
   Genes: 1262650.3.1154_58.peg

402. beta-glucuronidase reaction product export rosuvastatin (RSVte)
   rosuvastatin [cytosol] => rosuvastatin [extracellular space]

403. transport of D-Glucuronate R-6-Hydroxywarfarin Glucuronate (R_6OH_WARF_GLCt)
   R-6-Hydroxywarfarin Glucuronate [extracellular space] => R-6-Hydroxywarfarin Glucuronate [cytosol]
   Genes: 1262650.3.1154_58.peg

404. beta-glucuronidase reaction product export R-6-Hydroxywarfarin (R_6OH_WARFte)
   R-6-Hydroxywarfarin [cytosol] => R-6-Hydroxywarfarin [extracellular space]

405. transport of D-Glucuronate R-7-Hydroxy Warfarin Glucuronate (R_7OH_WARF_GLCt)
   R-7-Hydroxy Warfarin Glucuronate [extracellular space] => R-7-Hydroxy Warfarin Glucuronate [cytosol]
   Genes: 1262650.3.1154_58.peg

406. beta-glucuronidase reaction product export R-7-Hydroxywarfarin (R_7OH_WARFte)
   R-7-Hydroxywarfarin [cytosol] => R-7-Hydroxywarfarin [extracellular space]

407. transport of D-Glucuronate R-8-Hydroxywarfarin Glucuronate (R_8OH_WARF_GLCt)
   R-8-Hydroxywarfarin Glucuronate [extracellular space] => R-8-Hydroxywarfarin Glucuronate [cytosol]
   Genes: 1262650.3.1154_58.peg

408. beta-glucuronidase reaction product export R-8-Hydroxywarfarin (R_8OH_WARFte)
   R-8-Hydroxywarfarin [cytosol] => R-8-Hydroxywarfarin [extracellular space]

409. salicin transport via PEP:Pyr PTS (SALCpts)
   Phosphoenolpyruvate [cytosol] + Salicin [extracellular space] => Pyruvate [cytosol] + Salicin 6-phosphate [cytosol]
   Genes: (g.31520.CDS.2759) and (g.31520.CDS.963) and (g.31520.CDS.2056) and (g.31520.CDS.963) and (g.31520.CDS.963)

410. D sorbitol transport via PEPPyr PTS (SBTpts)
   Phosphoenolpyruvate [cytosol] + D-glucitol [extracellular space] => Pyruvate [cytosol] + D-Sorbitol 6-phosphate [cytosol]
   Genes: (g.31520.CDS.2056) and (g.31520.CDS.2759)

411. beta-glucuronidase reaction product export Sb-611855 (Intermediate Of M3) (SB_611855te)
   Sb-611855 (Intermediate Of M3) [cytosol] => Sb-611855 (Intermediate Of M3) [extracellular space]

412. beta-glucuronidase reaction product export Sb_Y (Intermediate Of M4) (SB_Yte)
   Sb_Y (Intermediate Of M4) [cytosol] => Sb_Y (Intermediate Of M4) [extracellular space]

413. transport of D-Glucuronate SCH 488128 (SCH_488128t)
   SCH 488128 [extracellular space] => SCH 488128 [cytosol]
   Genes: 1262650.3.1154_58.peg

414. transport of D-Glucuronate SCH 57871 Glucuronide (SCH_57871_GLCt)
   SCH 57871 Glucuronide [extracellular space] => SCH 57871 Glucuronide [cytosol]
   Genes: 1262650.3.1154_58.peg

415. beta-glucuronidase reaction product export SCH 57871 (SCH_57871te)
   SCH 57871 [cytosol] => SCH 57871 [extracellular space]

416. L-serine reversible transport via proton symport (SERt2r)
   proton [extracellular space] + L-serine [extracellular space] <=> proton [cytosol] + L-serine [cytosol]
   Genes: g.31520.CDS.1475 or g.31520.CDS.1228 or g.31520.CDS.2513

417. transport of D-Glucuronate Nw 1689 Acyl Glucuronide (SFND_1689_GLCt)
   Nw 1689 Acyl Glucuronide [extracellular space] => Nw 1689 Acyl Glucuronide [cytosol]
   Genes: 1262650.3.1154_58.peg

418. beta-glucuronidase reaction product export Nw 1689 (N-Dealkylated Safinamide) (SFND_1689te)
   Nw 1689 (N-Dealkylated Safinamide) [cytosol] => Nw 1689 (N-Dealkylated Safinamide) [extracellular space]

419. transport of D-Glucuronate Sulfathiazole Glucuronide (SFTZ_GLCt)
   Sulfathiazole Glucuronide [extracellular space] => Sulfathiazole Glucuronide [cytosol]
   Genes: 1262650.3.1154_58.peg

420. beta-glucuronidase reaction product export Sulfathiazole (SFTZte)
   Sulfathiazole [cytosol] => Sulfathiazole [extracellular space]

421. transport of D-Glucuronate simvastatin-acyl-glucuronide (SIMVGLUCt)
   simvastatin-acyl-glucuronide [extracellular space] => simvastatin-acyl-glucuronide [cytosol]
   Genes: 1262650.3.1154_58.peg

422. transport of D-Glucuronate 2-Sulfamoylacetylphenol Glucuronide (SMAP_GLCt)
   2-Sulfamoylacetylphenol Glucuronide [extracellular space] => 2-Sulfamoylacetylphenol Glucuronide [cytosol]
   Genes: 1262650.3.1154_58.peg

423. beta-glucuronidase reaction product export 2-Sulfamoylacetylphenol (SMAPte)
   2-Sulfamoylacetylphenol [cytosol] => 2-Sulfamoylacetylphenol [extracellular space]

424. beta-glucuronidase reaction product export simvastatin dihydroxy acid form (SMVACIDte)
   simvastatin dihydroxy acid form [cytosol] => simvastatin dihydroxy acid form [extracellular space]

425. transport of D-Glucuronate SN38 glucuronide (SN38Gt)
   SN38 glucuronide [extracellular space] => SN38 glucuronide [cytosol]
   Genes: 1262650.3.1154_58.peg

426. beta-glucuronidase reaction product export SN-38 (active metabolite of irinotecan) (SN38te)
   SN-38 [cytosol] => SN-38 [extracellular space]

427. sulfate transport in via proton symport (SO4t2)
   proton [extracellular space] + sulfate [extracellular space] <=> proton [cytosol] + sulfate [cytosol]
   Genes: g.31520.CDS.1197 or g.31520.CDS.70 or g.31520.CDS.750

428. spermidine transport via ABC system (SPMDabc), EC 3.6.3.31
   ATP [cytosol] + Water [cytosol] + Spermidine [extracellular space] => ADP [cytosol] + proton [cytosol] + hydrogenphosphate [cytosol] + Spermidine [cytosol]
   Genes: (g.31520.CDS.2465) and (g.31520.CDS.2558) and (g.31520.CDS.2326) and (g.31520.CDS.2121)

429. transport of D-Glucuronate Sulfinpyrazone Glucuronide (SPZ_GLCt)
   Sulfinpyrazone Glucuronide [extracellular space] => Sulfinpyrazone Glucuronide [cytosol]
   Genes: 1262650.3.1154_58.peg

430. transport of D-Glucuronate Sulfinpyrazone Sulfone Glucuronide (SPZ_SFN_GLCt)
   Sulfinpyrazone Sulfone Glucuronide [extracellular space] => Sulfinpyrazone Sulfone Glucuronide [cytosol]
   Genes: 1262650.3.1154_58.peg

431. beta-glucuronidase reaction product export Sulfinpyrazone Sulfone (SPZ_SFNte)
   Sulfinpyrazone Sulfone [cytosol] => Sulfinpyrazone Sulfone [extracellular space]

432. beta-glucuronidase reaction product export Sulfinpyrazone (SPZte)
   Sulfinpyrazone [cytosol] => Sulfinpyrazone [extracellular space]

433. transport of D-Glucuronate Sitagliptin M3 (Ether Glucuronide Conjugate Of A Hydroxylated Derivative) (STG_M3t)
   Sitagliptin M3 (Ether Glucuronide Conjugate Of A Hydroxylated Derivative) [extracellular space] => Sitagliptin M3 (Ether Glucuronide Conjugate Of A Hydroxylated Derivative) [cytosol]
   Genes: 1262650.3.1154_58.peg

434. transport of D-Glucuronate Sitagliptin M4 (N-Carbomyl Glucuronide Conjugate) (STG_M4t)
   Sitagliptin M4 (N-Carbomyl Glucuronide Conjugate) [extracellular space] => Sitagliptin M4 (N-Carbomyl Glucuronide Conjugate) [cytosol]
   Genes: 1262650.3.1154_58.peg

435. beta-glucuronidase reaction product export Sitagliptin (STGte)
   Sitagliptin [cytosol] => Sitagliptin [extracellular space]

436. succinate transport via proton symport (SUCCt2r)
   proton [extracellular space] + Succinate [extracellular space] <=> proton [cytosol] + Succinate [cytosol]

437. sucrose transport via PEP:Pyr PTS (SUCpts), EC 2.7.1.69
   Phosphoenolpyruvate [cytosol] + Sucrose [extracellular space] => Pyruvate [cytosol] + Sucrose 6-phosphate [cytosol]
   Genes: (g.31520.CDS.2759) and (g.31520.CDS.1326) and (g.31520.CDS.1326) and (g.31520.CDS.2056)

438. transport of D-Glucuronate S-4-Hydroxywarfarin Glucuronate (S_4OH_WARF_GLCt)
   S-4-Hydroxywarfarin Glucuronate [extracellular space] => S-4-Hydroxywarfarin Glucuronate [cytosol]
   Genes: 1262650.3.1154_58.peg

439. beta-glucuronidase reaction product export S-4-Hydroxywarfarin (S_4OH_WARFte)
   S-4-Hydroxywarfarin [cytosol] => S-4-Hydroxywarfarin [extracellular space]

440. transport of D-Glucuronate S-6-Hydroxywarfarin Glucuronate (S_6OH_WARF_GLCt)
   S-6-Hydroxywarfarin Glucuronate [extracellular space] => S-6-Hydroxywarfarin Glucuronate [cytosol]
   Genes: 1262650.3.1154_58.peg

441. beta-glucuronidase reaction product export S-6-Hydroxywarfarin (S_6OH_WARFte)
   S-6-Hydroxywarfarin [cytosol] => S-6-Hydroxywarfarin [extracellular space]

442. transport of D-Glucuronate N-(2-Methyl-3-Chlorophenyl)-Anthranilic Acid (TATt)
   N-(2-Methyl-3-Chlorophenyl)-Anthranilic Acid [extracellular space] => N-(2-Methyl-3-Chlorophenyl)-Anthranilic Acid [cytosol]
   Genes: 1262650.3.1154_58.peg

443. transport of D-Glucuronate Troglitazone Glucuronide (TGZ_GLCt)
   Troglitazone Glucuronide [extracellular space] => Troglitazone Glucuronide [cytosol]
   Genes: 1262650.3.1154_58.peg

444. beta-glucuronidase reaction product export Troglitazone (TGZte)
   Troglitazone [cytosol] => Troglitazone [extracellular space]

445. Thymidine Transport in via Proton Symport Reversible (THMDt2r)
   proton [extracellular space] + Thymidine [extracellular space] <=> proton [cytosol] + Thymidine [cytosol]
   Genes: g.31520.CDS.1181

446. Thymidine Transport in via Sodium Symport (THMDt4)
   Sodium [extracellular space] + Thymidine [extracellular space] => Sodium [cytosol] + Thymidine [cytosol]
   Genes: g.31520.CDS.1887

447. thiamine transport via ABC system (THMabc)
   ATP [cytosol] + Water [cytosol] + Thiamin [extracellular space] => ADP [cytosol] + proton [cytosol] + hydrogenphosphate [cytosol] + Thiamin [cytosol]
   Genes: (g.31520.CDS.2216) and (g.31520.CDS.2277)

448. beta-glucuronidase reaction product export thiomethyl-sulphoxide-conjugate-acetaminophen (THSACMPte)
   thiomethyl-sulphoxide-conjugate-acetaminophen [cytosol] => thiomethyl-sulphoxide-conjugate-acetaminophen [extracellular space]

449. beta-glucuronidase reaction product export Tolfenamic Acid 1A (TLF_A_1Ate)
   Tolfenamic Acid 1A [cytosol] => Tolfenamic Acid 1A [extracellular space]

450. beta-glucuronidase reaction product export Tolfenamic Acid 1B (TLF_A_1Bte)
   Tolfenamic Acid 1B [cytosol] => Tolfenamic Acid 1B [extracellular space]

451. beta-glucuronidase reaction product export Tolfenamic Acid 1X (TLF_A_1Xte)
   Tolfenamic Acid 1X [cytosol] => Tolfenamic Acid 1X [extracellular space]

452. beta-glucuronidase reaction product export Tolfenamic Acid 2A (TLF_A_2Ate)
   Tolfenamic Acid 2A [cytosol] => Tolfenamic Acid 2A [extracellular space]

453. beta-glucuronidase reaction product export Tolfenamic Acid 2 (TLF_A_2te)
   Tolfenamic Acid 2 [cytosol] => Tolfenamic Acid 2 [extracellular space]

454. beta-glucuronidase reaction product export Tolfenamic Acid 3 (TLF_A_3te)
   Tolfenamic Acid 3 [cytosol] => Tolfenamic Acid 3 [extracellular space]

455. beta-glucuronidase reaction product export Tolfenamic Acid 4 (TLF_A_4te)
   Tolfenamic Acid 4 [cytosol] => Tolfenamic Acid 4 [extracellular space]

456. transport of D-Glucuronate N-(2-Hydroxymethyl-3-Chlorophenyl)-Anthranilic Acid (TLF_A_M1t)
   N-(2-Hydroxymethyl-3-Chlorophenyl)-Anthranilic Acid [extracellular space] => N-(2-Hydroxymethyl-3-Chlorophenyl)-Anthranilic Acid [cytosol]
   Genes: 1262650.3.1154_58.peg

457. transport of D-Glucuronate N-(2-Hydroxymethyl-3-Chloro-4-Hydroxyphenyl)-Anthranilic Acid (TLF_A_M2t)
   N-(2-Hydroxymethyl-3-Chloro-4-Hydroxyphenyl)-Anthranilic Acid [extracellular space] => N-(2-Hydroxymethyl-3-Chloro-4-Hydroxyphenyl)-Anthranilic Acid [cytosol]
   Genes: 1262650.3.1154_58.peg

458. transport of D-Glucuronate N-(2-Formyl-3-Chlorophenyl) Anthranilic Acid (TLF_A_M3t)
   N-(2-Formyl-3-Chlorophenyl) Anthranilic Acid [extracellular space] => N-(2-Formyl-3-Chlorophenyl) Anthranilic Acid [cytosol]
   Genes: 1262650.3.1154_58.peg

459. transport of D-Glucuronate Tolfenamic Acid M4A (TLF_A_M4At)
   Tolfenamic Acid M4A [extracellular space] => Tolfenamic Acid M4A [cytosol]
   Genes: 1262650.3.1154_58.peg

460. transport of D-Glucuronate N-(2-Methyl-3- Chloro-4-Hydroxyphenyl)-Anthranilic Acid (TLF_A_M4t)
   N-(2-Methyl-3- Chloro-4-Hydroxyphenyl)-Anthranilic Acid [extracellular space] => N-(2-Methyl-3- Chloro-4-Hydroxyphenyl)-Anthranilic Acid [cytosol]
   Genes: 1262650.3.1154_58.peg

461. transport of D-Glucuronate Tolfenamic Acid M5A (TLF_A_M5At)
   Tolfenamic Acid M5A [extracellular space] => Tolfenamic Acid M5A [cytosol]
   Genes: 1262650.3.1154_58.peg

462. transport of D-Glucuronate Tolfenamic Acid M5B (TLF_A_M5Bt)
   Tolfenamic Acid M5B [extracellular space] => Tolfenamic Acid M5B [cytosol]
   Genes: 1262650.3.1154_58.peg

463. transport of D-Glucuronate N-(2-Carboxy-3-Chlorophenyl)-Anthranilic Acid (TLF_A_M6t)
   N-(2-Carboxy-3-Chlorophenyl)-Anthranilic Acid [extracellular space] => N-(2-Carboxy-3-Chlorophenyl)-Anthranilic Acid [cytosol]
   Genes: 1262650.3.1154_58.peg

464. transport of D-Glucuronate N-(2-Methyl-3-Chloro-4-Metoxyphenyl)-Anthranilic Acid (TLF_A_M9t)
   N-(2-Methyl-3-Chloro-4-Metoxyphenyl)-Anthranilic Acid [extracellular space] => N-(2-Methyl-3-Chloro-4-Metoxyphenyl)-Anthranilic Acid [cytosol]
   Genes: 1262650.3.1154_58.peg

465. beta-glucuronidase reaction product export Tolfenamic Acid (TLF_Ate)
   Tolfenamic Acid [cytosol] => Tolfenamic Acid [extracellular space]

466. transport of D-Glucuronate Telmisartan Glucuronide (TLMS_GLCt)
   Telmisartan Glucuronide [extracellular space] => Telmisartan Glucuronide [cytosol]
   Genes: 1262650.3.1154_58.peg

467. beta-glucuronidase reaction product export Telmisartan (TLMSte)
   Telmisartan [cytosol] => Telmisartan [extracellular space]

468. beta-glucuronidase reaction product export thiomethyl-conjugate-acetaminophen (TMACMPte)
   thiomethyl-conjugate-acetaminophen [cytosol] => thiomethyl-conjugate-acetaminophen [extracellular space]

469. transport of D-Glucuronate Tolcapone N-Acetyl Amino Glucuronide (TOLCP_AC_GLCt)
   Tolcapone N-Acetyl Amino Glucuronide [extracellular space] => Tolcapone N-Acetyl Amino Glucuronide [cytosol]
   Genes: 1262650.3.1154_58.peg

470. beta-glucuronidase reaction product export Tolcapone N-Acetyl Amino Metabolite (TOLCP_ACte)
   Tolcapone N-Acetyl Amino Metabolite [cytosol] => Tolcapone N-Acetyl Amino Metabolite [extracellular space]

471. transport of D-Glucuronate Tolcapone Amine Glucuronide (TOLCP_AM_GLCt)
   Tolcapone Amine Glucuronide [extracellular space] => Tolcapone Amine Glucuronide [cytosol]
   Genes: 1262650.3.1154_58.peg

472. beta-glucuronidase reaction product export Tolcapone Amine Derivative (TOLCP_AMte)
   Tolcapone Amine Derivative [cytosol] => Tolcapone Amine Derivative [extracellular space]

473. transport of D-Glucuronate Tolcapone 3-Beta-D-Glucuronide (TOLCP_GLCt)
   Tolcapone 3-Beta-D-Glucuronide [extracellular space] => Tolcapone 3-Beta-D-Glucuronide [cytosol]
   Genes: 1262650.3.1154_58.peg

474. beta-glucuronidase reaction product export Tolcapone?è (TOLCPte)
   Tolcapone [cytosol] => Tolcapone [extracellular space]

475. beta-glucuronidase reaction product export Tempol Hydroxylamine (TPNOHte)
   Tempol Hydroxylamine [cytosol] => Tempol Hydroxylamine [extracellular space]

476. transport of D-Glucuronate Tempol 1-O-Glucuronide And 4-O-Glucoside (TPNO_1GLC_4Gt)
   Tempol 1-O-Glucuronide And 4-O-Glucoside [extracellular space] => Tempol 1-O-Glucuronide And 4-O-Glucoside [cytosol]
   Genes: 1262650.3.1154_58.peg

477. transport of D-Glucuronate Tempol 4-O-Glucuronide (TPNO_4GLCt)
   Tempol 4-O-Glucuronide [extracellular space] => Tempol 4-O-Glucuronide [cytosol]
   Genes: 1262650.3.1154_58.peg

478. beta-glucuronidase reaction product export Tempol 4-O-Glucoside (TPNO_4Gte)
   Tempol 4-O-Glucoside [cytosol] => Tempol 4-O-Glucoside [extracellular space]

479. trehalose transport via PEP:Pyr PTS (TREpts), EC 2.7.1.69
   Phosphoenolpyruvate [cytosol] + Trehalose [extracellular space] => Pyruvate [cytosol] + alpha,alpha-Trehalose 6-phosphate [cytosol]
   Genes: (g.31520.CDS.2759) and (g.31520.CDS.2056) and (g.31520.CDS.1005) and (g.31520.CDS.1005)

480. transport of D-Glucuronate thiomethyl-sulphoxide-acetaminophen-glucuronide (TSACMGLUCt)
   thiomethyl-sulphoxide-acetaminophen-glucuronide [extracellular space] => thiomethyl-sulphoxide-acetaminophen-glucuronide [cytosol]
   Genes: 1262650.3.1154_58.peg

481. uracil transport in via proton symport (URAt2)
   proton [extracellular space] + uracil [extracellular space] => proton [cytosol] + uracil [cytosol]
   Genes: g.31520.CDS.2716

482. Urea Transport via Facilitate Diffusion (UREAt)
   Urea [extracellular space] <=> Urea [cytosol]
   Genes: g.31520.CDS.1631

483. uridine transport in via proton symport (URIt2)
   proton [extracellular space] + Uridine [extracellular space] => proton [cytosol] + Uridine [cytosol]
   Genes: g.31520.CDS.1181

484. Uridine Transport in via Sodium Symport (URIt4)
   Sodium [extracellular space] + Uridine [extracellular space] => Sodium [cytosol] + Uridine [cytosol]
   Genes: g.31520.CDS.1887

485. L-valine reversible transport via proton symport (VALt2r)
   proton [extracellular space] + L-valine [extracellular space] <=> proton [cytosol] + L-valine [cytosol]
   Genes: g.31520.CDS.2600 or g.31520.CDS.1185 or g.31520.CDS.94

486. L-Valine Transport in via Sodium Symport (VALt4)
   Sodium [extracellular space] + L-valine [extracellular space] => Sodium [cytosol] + L-valine [cytosol]
   Genes: 1262650.3.1320_27.peg or 1262650.3.2474_27.peg or 1262650.3.446_27.peg

487. xanthine transport in via proton symport (XANt2)
   proton [extracellular space] + Xanthine [extracellular space] => proton [cytosol] + Xanthine [cytosol]
   Genes: 1262650.3.1366.peg

488. D-xylose transport via ABC system (XYLabc)
   ATP [cytosol] + Water [cytosol] + aldehydo-D-xylose [extracellular space] => ADP [cytosol] + proton [cytosol] + hydrogenphosphate [cytosol] + aldehydo-D-xylose [cytosol]
   Genes: g.31520.CDS.1720

489. D-Xylose Reversible Transport (XYLt)
   aldehydo-D-xylose [extracellular space] <=> aldehydo-D-xylose [cytosol]
   Genes: ((g.31520.CDS.2154)) or ((g.31520.CDS.1028)) or ((g.31520.CDS.1398))

490. zinc transport via ABC system (ZNabc), EC 3.6.3.5
   ATP [cytosol] + Water [cytosol] + Zinc [extracellular space] => ADP [cytosol] + proton [cytosol] + hydrogenphosphate [cytosol] + Zinc [cytosol]
   Genes: (g.31520.CDS.1071 or g.31520.CDS.1397) and (g.31520.CDS.2650) and (g.31520.CDS.2753)

491. Transport of estriol-16-glucuronide (estriolup)
   16-Glucuronide-estriol [extracellular space] => 16-Glucuronide-estriol [cytosol]
   Genes: 1262650.3.1154_58.peg

492. Major Facilitator (Mfs) Tcdb:2.A.18.6.3 (r1144)
   L-glutamate [extracellular space] + Sodium [extracellular space] => L-glutamate [cytosol] + Sodium [cytosol]
   Genes: ((g.31520.CDS.1183 or g.31520.CDS.1681)) or ((g.31520.CDS.1953))

493. Y+Lat2 Utilized Transport (r1667)
   L-arginine [extracellular space] + Ornithine [cytosol] <=> L-arginine [cytosol] + Ornithine [extracellular space]
   Genes: 1262650.3.1597.peg or 1262650.3.1777.peg

494. Major Facilitator(MFS) TCDB:2.A.1.14.6 (r2137)
   Chloride [extracellular space] <=> Chloride [cytosol]

495. 7-Aminoclonazepam transport, reversible, hypothetical reaction (t7ACZP)
   7-Aminoclonazepam [extracellular space] <=> 7-Aminoclonazepam [cytosol]

496. 7-Amino Nitrozepam transport, reversible, hypothetical reaction (tANZP)
   7-Amino Nitrozepam [extracellular space] <=> 7-Amino Nitrozepam [cytosol]

497. Clonazepam transport, reversible, hypothetical reaction (tCZP)
   Clonazepam [extracellular space] <=> Clonazepam [cytosol]

498. Nitrosochloramphenicol transport, reversible, hypothetical reaction (tNCAP)
   Nitrosochloramphenicol [extracellular space] <=> Nitrosochloramphenicol [cytosol]

499. Nitrazepam transport, reversible, hypothetical reaction (tNZP)
   Nitrazepam, Benzalin, Neozepam [extracellular space] <=> Nitrazepam, Benzalin, Neozepam [cytosol]

500. beta-glucuronidase reaction product export Chloramphenicol (CHLPHNCLte)
   Chloramphenicol [cytosol] => Chloramphenicol [extracellular space]

501. Chloramphenicol transport, reversible, hypothetical reaction (tCAP)
   Chloramphenicol [extracellular space] <=> Chloramphenicol [cytosol]

502. Copper transport via ABC system (Cuabc), EC 3.6.3.4
   ATP [cytosol] + Cu2+ [extracellular space] + Water [cytosol] => ADP [cytosol] + Cu2+ [cytosol] + proton [cytosol] + hydrogenphosphate [cytosol]
   Genes: g.31520.CDS.1012

503. Copper export via ATPase (Cut1), EC 3.6.3, 3.6.3.4
   ATP [cytosol] + Cu2+ [cytosol] + Water [cytosol] => ADP [cytosol] + Cu2+ [extracellular space] + proton [cytosol] + hydrogenphosphate [cytosol]
   Genes: g.31520.CDS.1012

504. Transport of L-Histidine by Y+ Transporter (HISCAT1)
   L-histidine [cytosol] <=> L-histidine [extracellular space]
   Genes: 1262650.3.864_16.peg

505. L histidine transport in via proton symport (HISt2)
   proton [extracellular space] + L-histidine [extracellular space] => proton [cytosol] + L-histidine [cytosol]

506. transport of D-Glucuronate Hesperetin 3-O-Glucuronide (Aglycone Of Hesperidin) (HST_3_GLCt)
   Hesperetin 3-O-Glucuronide (Aglycone Of Hesperidin) [extracellular space] => Hesperetin 3-O-Glucuronide (Aglycone Of Hesperidin) [cytosol]
   Genes: 1262650.3.1154_58.peg

507. beta-glucuronidase reaction product export Hesperetin 3-O-Glucuronide (Aglycone Of Hesperidin) (HST_3_GLCte)
   Hesperetin 3-O-Glucuronide (Aglycone Of Hesperidin) [cytosol] => Hesperetin 3-O-Glucuronide (Aglycone Of Hesperidin) [extracellular space]

508. transport of D-Glucuronate Hesperetin 7-O-Glucuronide (Aglycone Of Hesperidin) (HST_7_GLCt)
   Hesperetin 7-O-Glucuronide (Aglycone Of Hesperidin) [extracellular space] => Hesperetin 7-O-Glucuronide (Aglycone Of Hesperidin) [cytosol]
   Genes: 1262650.3.1154_58.peg

509. beta-glucuronidase reaction product export Hesperetin 7-O-Glucuronide (Aglycone Of Hesperidin) (HST_7_GLCte)
   Hesperetin 7-O-Glucuronide (Aglycone Of Hesperidin) [cytosol] => Hesperetin 7-O-Glucuronide (Aglycone Of Hesperidin) [extracellular space]

510. potassium transport via uniport reversible (facilitated diffusion) (Kt1r)
   potassium [extracellular space] <=> potassium [cytosol]

511. potassium proton antiporter irreversible (Kt3)
   proton [extracellular space] + potassium [cytosol] => proton [cytosol] + potassium [extracellular space]
   Genes: ((g.31520.CDS.1653)) or ((g.31520.CDS.638)) or ((g.31520.CDS.2462))

512. malate-H+/na1[c]-lactate antiporter (L_LACNa1t)
   2 proton [extracellular space] + L-lactate [cytosol] + L-malate [extracellular space] + Sodium [cytosol] <=> 2 proton [cytosol] + L-lactate [extracellular space] + L-malate [cytosol] + Sodium [extracellular space]
   Genes: g.31520.CDS.1948

513. L-lactate reversible transport reversible (L_LACt)
   L-lactate [extracellular space] <=> L-lactate [cytosol]

514. L-lactate reversible transport in via proton symport irreversible (L_LACt2)
   proton [extracellular space] + L-lactate [extracellular space] => proton [cytosol] + L-lactate [cytosol]

515. Na+ lactate / malate H+ antiporter (MALLACDt)
   proton [cytosol] + D-lactate [extracellular space] + L-malate [cytosol] + Sodium [extracellular space] <=> proton [extracellular space] + D-lactate [cytosol] + L-malate [extracellular space] + Sodium [cytosol]
   Genes: g.31520.CDS.1948

516. na1[c]/malate symporter (MALNAt)
   L-malate [extracellular space] + Sodium [extracellular space] <=> L-malate [cytosol] + Sodium [cytosol]
   Genes: ((g.31520.CDS.1948)) or ((g.31520.CDS.1989))

517. L malate transport in via proton symport (MALt2)
   proton [extracellular space] + L-malate [extracellular space] => proton [cytosol] + L-malate [cytosol]
   Genes: g.31520.CDS.1989

518. magnesium transport via ABC system (MG2abc), EC 3.6.3.2
   ATP [cytosol] + Water [cytosol] + magnesium [extracellular space] => ADP [cytosol] + proton [cytosol] + magnesium [cytosol] + hydrogenphosphate [cytosol]

519. magnesium transport in/out via permease (no H+) (MGt5)
   magnesium [cytosol] <=> magnesium [extracellular space]
   Genes: g.31520.CDS.1712 or g.31520.CDS.1830

520. D-ribose transport out via ABC system (RIBABCte)
   ATP [cytosol] + Water [cytosol] + D-ribose [cytosol] => ADP [cytosol] + proton [cytosol] + hydrogenphosphate [cytosol] + D-ribose [extracellular space]
   Genes: (g.31520.CDS.2436) and (g.31520.CDS.2010) and (g.31520.CDS.2433) and (g.31520.CDS.2617)

521. D-ribose transport via ABC system (RIBabc), EC 3.6.3.17
   ATP [cytosol] + Water [cytosol] + D-ribose [extracellular space] => ADP [cytosol] + proton [cytosol] + hydrogenphosphate [cytosol] + D-ribose [cytosol]
   Genes: (g.31520.CDS.2010) and (g.31520.CDS.2433) and (g.31520.CDS.2617) and (g.31520.CDS.2436)

522. transport of D-Glucuronate N-(2-Methyl-3-Chloro-5-Hydroxyphenyl)-Anthranilic Acid (TLF_A_M5t)
   N-(2-Methyl-3-Chloro-5-Hydroxyphenyl)-Anthranilic Acid [extracellular space] => N-(2-Methyl-3-Chloro-5-Hydroxyphenyl)-Anthranilic Acid [cytosol]
   Genes: 1262650.3.1154_58.peg

523. beta-glucuronidase reaction product export N-(2-Methyl-3-Chloro-5-Hydroxyphenyl)-Anthranilic Acid (TLF_A_M5te)
   N-(2-Methyl-3-Chloro-5-Hydroxyphenyl)-Anthranilic Acid [cytosol] => N-(2-Methyl-3-Chloro-5-Hydroxyphenyl)-Anthranilic Acid [extracellular space]